Citric Acid Cycle in an organism or community that the file does not name
Subsystem of bin50.mdl (vicru93/Community-scale-metabolic-modelling-in-AD), a genome-scale metabolic model of an organism or community that the file does not name. It holds 3 reactions and 14 genes.
The model file names no subsystems; reactions are grouped by the subsystem or pathway that their identifiers have in BiGG, VMH, KEGG or MetaCyc, so a group may be only a fragment of its pathway.

reaction | equation | compartment | EC | gene rule | PMID
rxn08527_c0: fumarate reductase | Fumarate + Menaquinol 8 ⇌ Succinate + Menaquinone 8 | cytosol | 1.3.99.1 | bin50.fa_assembly.RAST.CDS.990 and bin50.fa_assembly.RAST.CDS.990_mRNA | -
rxn08528_c0: fumarate reductase | Fumarate + 2-Demethylmenaquinol 8 ⇌ Succinate + 2-Demethylmenaquinone 8 | cytosol | 1.3.99.1 | bin50.fa_assembly.RAST.CDS.990 and bin50.fa_assembly.RAST.CDS.990_mRNA | -
rxn00265_c0: citrate oxaloacetate-lyase (forming acetate from the pro-S carboxymethyl group of citrate) | Citrate → Acetate + Oxaloacetate | cytosol | 4.1.3.6 | (bin50.fa_assembly.RAST.CDS.1832_mRNA and bin50.fa_assembly.RAST.CDS.1830 and bin50.fa_assembly.RAST.CDS.1830_mRNA and bin50.fa_assembly.RAST.CDS.1832 and bin50.fa_assembly.RAST.CDS.1777_mRNA and bin50.fa_assembly.RAST.CDS.1779_mRNA and bin50.fa_assembly.RAST.CDS.1779 and bin50.fa_assembly.RAST.CDS.1778 and bin50.fa_assembly.RAST.CDS.1831 and bin50.fa_assembly.RAST.CDS.1777 and bin50.fa_assembly.RAST.CDS.1831_mRNA and bin50.fa_assembly.RAST.CDS.1778_mRNA) or (bin50.fa_assembly.RAST.CDS.1830 and bin50.fa_assembly.RAST.CDS.1777) | -